One subsystem of Robinsoniella_peoriensis_WT_SEED_model (LuisSoares/MMinte), a genome-scale metabolic model of Robinsoniella peoriensis: 4 reactions and 6 genes.
The model file names no subsystems; reactions are grouped by the subsystem or pathway that their identifiers have in BiGG, VMH, KEGG or MetaCyc, so a group may be only a fragment of its pathway.

- ATP + L-Alanine + UDP-MurNAc => ADP + Phosphate + H+ + UDP-N-acetylmuramoyl-L-alanine in the cytosol_0. UDP-N-acetylmuramate:L-alanine ligase (ADP-forming) (EC 6.3.2.8), encoded by fig|180332.3.peg.1002.
- ATP + D-Glutamate + UDP-N-acetylmuramoyl-L-alanine => ADP + Phosphate + H+ + UDP-N-acetylmuramoyl-L-alanyl-D-glutamate in the cytosol_0. UDP-N-acetylmuramoyl-L-alanine:D-glutamate ligase(ADP-forming) (EC 6.3.2.9), encoded by fig|180332.3.peg.430.
- L-Glutamate <=> D-Glutamate in the cytosol_0. glutamate racemase (EC 5.1.1.3), encoded by fig|180332.3.peg.644 or (fig|180332.3.peg.4410 or fig|180332.3.peg.4109).
- D-Glutamate <=> H2O + 5-Oxo-D-proline in the cytosol_0. D glutamate hydro lyase cyclizing 5 oxo D proline forming (EC 4.2.1.48), encoded by fig|180332.3.peg.3214.

Genes: fig|180332.3.peg.3214, fig|180332.3.peg.1002, fig|180332.3.peg.430, fig|180332.3.peg.644, fig|180332.3.peg.4410, fig|180332.3.peg.4109

Subsystem: D-Glutamine and D-glutamate metabolism